A KEGG organism pathway
Organism: Helicobacter pylori Gambia94/24 (Prokaryotes > Bacteria > Campylobacterota > Helicobacter)
Genes are placed on KEGG's reference pathway by orthology. The organism may not use every step.

Reactions
  L-Seryl-tRNA(Sec) + Selenophosphoric acid => L-Selenocysteinyl-tRNA(Sec). L-Seryl-tRNA(Sec) + Selenophosphoric acid <=> L-Selenocysteinyl-tRNA(Sec) + Orthophosphate (R08219, EC 2.9.1.1). Catalysed by L-seryl-tRNA(Ser) seleniumtransferase: HPGAM_07960.
  L-Selenocystathionine => Selenohomocysteine. L-Selenocystathionine + H2O <=> Selenohomocysteine + Ammonia + Pyruvate (R04941, EC 4.4.1.13). Catalysed by cysteine-S-conjugate beta-lyase: HPGAM_00570.
  L-Selenomethionine => Selenomethionyl-tRNA(Met). ATP + L-Selenomethionine + tRNA(Met) <=> AMP + Diphosphate + Selenomethionyl-tRNA(Met) (R04773, EC 6.1.1.10). Catalysed by methionyl-tRNA synthetase: HPGAM_05340.
  Selenite => Hydrogen selenide. Hydrogen selenide + 3 NADP+ + 3 H2O <=> Selenite + 3 NADPH + 5 H+ (R03596, EC 1.8.1.9). Catalysed by thioredoxin reductase (NADPH): HPGAM_06015, HPGAM_04255.
  Methylselenic acid => Methaneselenol. 2 NADPH + 2 H+ + Methylselenic acid <=> 2 NADP+ + 2 H2O + Methaneselenol (R09372, EC 1.8.1.9). Catalysed by thioredoxin reductase (NADPH): HPGAM_06015, HPGAM_04255.

This pathway is Selenocompound metabolism - Helicobacter pylori Gambia94/24.
KEGG pathway heg00450
Class: Metabolism > Metabolism of other amino acids
